Nucleotides in an organism or community that the file does not name
Subsystem of 1208 (emmaatlls/git_repository_emma), a genome-scale metabolic model of an organism or community that the file does not name. It holds 3 reactions and 4 genes.
The model file names no subsystems; reactions are grouped by the subsystem or pathway that their identifiers have in BiGG, VMH, KEGG or MetaCyc, so a group may be only a fragment of its pathway.

1. Adenylate kinase (d form)
   DAMP + DATP <=> 2 DADP  (cytosol)
   Genes: GJPKOK_00729 or GJPKOK_01300
   MetaNetX MNXR95454

2. ADPglucose diphosphatase, EC 3.6.1.13, 3.6.1.21, 3.6.1.9
   ADPglucose + H2O => AMP + D-Glucose 1-phosphate + 2 H+  (cytosol)
   KEGG R00951; MetaNetX MNXR95478

3. Sulfate adenylyltransferase, EC 2.7.7.4
   ATP + H+ + Sulfate => Adenosine 5'-phosphosulfate + Diphosphate  (cytosol)
   Genes: GJPKOK_01142 or (GJPKOK_01141 and GJPKOK_01142)
   Rhea 18133, 18134; KEGG R00529; MetaNetX MNXR104240